One subsystem of SRR9206446.asm1 (Gibbons-Lab/2021_microbiome_course_data), a genome-scale metabolic model of an organism or community that the file does not name: 4 reactions and 1 gene.
The model file names no subsystems; reactions are grouped by the subsystem or pathway that their identifiers have in BiGG, VMH, KEGG or MetaCyc, so a group may be only a fragment of its pathway.

reaction | equation | compartment | EC | gene rule | PMID
Hydroxymethylglutaryl CoA reductase | CoA + R Mevalonate + 2 NADP+ <=> 2 H+ + Hydroxymethylglutaryl CoA + 2 NADPH | cytosol | 1.1.1.34 | - | -
Mevalonate kinase  atp | ATP + R Mevalonate => R 5 Phosphomevalonate + ADP + H+ | cytosol | 2.7.1.36 | k141_89_12 | -
Phosphomevalonate kinase | R 5 Phosphomevalonate + ATP => R 5 Diphosphomevalonate + ADP | cytosol | 2.7.4.2 | - | -
Diphosphomevalonate decarboxylase | R 5 Diphosphomevalonate + ATP => ADP + CO2 + Isopentenyl diphosphate + Phosphate | cytosol | 4.1.1.33 | - | -

Subsystem: Sterol Biosynthesis